Post-synaptic neuron GSMM (SchroederLabWSU/ecMMU1868-TPS): genome-scale metabolic model of Mus musculus
File ecMMU1868n-post.yml in the GitHub repository SchroederLabWSU/ecMMU1868-TPS.

The model has 25466 reactions, 7735 metabolites and 1868 genes. Metabolites by compartment: cytoplasm 4016, extracellular 1577, mitochondrion 691, endoplasmic_reticulum 571, peroxisome 313, lysosome 233, Golgi 227, nucleus 94, postsynaptic cytoplasm 8, synaptic cleft 4, inner mitochondrial compartment 1.

Subsystems (reactions, genes):
- Transport, extracellular: 6163, 291
- Fatty acid oxidation: 2837, 84
- Reactions with no subsystem: 2034, 1850
- Exchange/demand reaction: 1785, 0
- Transport, mitochondrial: 1583, 54
- Drug metabolism: 1421, 65
- Fatty acid synthesis: 1091, 60
- Nucleotide interconversion: 488, 114
- Peptide metabolism: 484, 0
- Bile acid synthesis: 469, 75
- Miscellaneous: 409, 121
- Transport, endoplasmic reticular: 367, 16
- Transport, lysosomal: 335, 26
- Cholesterol metabolism: 317, 36
- Transport, peroxisomal: 263, 13
- Inositol phosphate metabolism: 253, 87
- Sphingolipid metabolism: 237, 123
- Steroid metabolism: 223, 69
- Arachidonic acid metabolism: 217, 53
- Tyrosine metabolism: 202, 51
- Eicosanoid metabolism: 198, 38
- Transport, golgi apparatus: 188, 13
- Starch and sucrose metabolism: 187, 28
- Glycerophospholipid metabolism: 170, 105
- Keratan sulfate degradation: 157, 11
- Androgen and estrogen synthesis and metabolism: 155, 55
- Glycolysis/gluconeogenesis: 151, 78
- Transport, nuclear: 135, 4
- Vitamin A metabolism: 119, 43
- Glycosphingolipid metabolism: 115, 51
- Valine, leucine, and isoleucine metabolism: 112, 40
- Chondroitin synthesis: 106, 41
- Tryptophan metabolism: 101, 46
- Pyruvate metabolism: 96, 41
- Keratan sulfate synthesis: 96, 19
- Pyrimidine catabolism: 93, 29
- Phenylalanine metabolism: 86, 33
- Lysine metabolism: 84, 38
- Pentose phosphate pathway: 83, 23
- Purine catabolism: 83, 29
- Folate metabolism: 83, 13
- Methionine and cysteine metabolism: 82, 34
- Propanoate metabolism: 81, 40
- Phosphatidylinositol phosphate metabolism: 80, 37
- Chondroitin sulfate degradation: 78, 10
- Arginine and proline metabolism: 76, 30
- Glycine, serine, alanine, and threonine metabolism: 74, 29
- Fructose and mannose metabolism: 66, 31
- Glutathione metabolism: 58, 20
- Aminosugar metabolism: 57, 31
- Urea cycle: 56, 23
- NAD metabolism: 54, 30
- Glyoxylate and dicarboxylate metabolism: 46, 29
- Blood group synthesis: 45, 10
- Linoleate metabolism: 45, 36
- Citric acid cycle: 44, 28
- Pyrimidine synthesis: 41, 21
- Cytochrome metabolism: 39, 26
- Oxidative phosphorylation: 39, 102
- Leukotriene metabolism: 39, 22
- Tetrahydrobiopterin metabolism: 34, 13
- Heparan sulfate degradation: 33, 6
- Galactose metabolism: 32, 18
- O-glycan metabolism: 30, 22
- Histidine metabolism: 26, 19
- Glutamate metabolism: 26, 15
- CoA synthesis: 26, 10
- Beta-Alanine metabolism: 22, 15
- Triacylglycerol synthesis: 22, 21
- Heme synthesis: 21, 10
- Purine synthesis: 21, 9
- Vitamin C metabolism: 21, 11
- N-glycan synthesis: 20, 5
- Alanine and aspartate metabolism: 19, 14
- Ubiquinone synthesis: 17, 5
- N-glycan degradation: 17, 11
- Vitamin D metabolism: 16, 2
- Taurine and hypotaurine metabolism: 14, 6
- Vitamin B2 metabolism: 13, 10
- Biotin metabolism: 12, 2
- Dietary fiber binding: 12, 0
- C5-branched dibasic acid metabolism: 12, 3
- Hyaluronan metabolism: 12, 7
- Vitamin B6 metabolism: 11, 4
- Butanoate metabolism: 10, 8
- Exchange and demand reactions: 9, 0
- Vitamin E metabolism: 9, 0
- Limonene and pinene degradation: 9, 3
- Heme degradation: 8, 6
- Squalene and cholesterol synthesis: 8, 6
- N-glycan metabolism: 8, 5
- ROS detoxification: 7, 4
- CoA catabolism: 7, 6
- D-alanine metabolism: 6, 3
- Thiamine metabolism: 6, 2
- Nucleotide salvage pathway: 3, 2
- R group synthesis: 2, 0
- Hippurate metabolism: 2, 0
- Lipoate metabolism: 2, 1
- Vitamin B12 metabolism: 1, 0
- Alkaloid synthesis: 1, 1
- Protein formation: 1, 0
- Nucleotide metabolism: 1, 1
- Nucleotide sugar metabolism: 1, 1

Biomass reaction Generic Human Biomass Reaction: 0.505626 L-Alanine [cytoplasm] + 0.35926 L-Arginine [cytoplasm] + 0.279425 L-Asparagine [cytoplasm] + 0.352607 L-Aspartate [cytoplasm] + 20.745 Adenosine Triphosphate [cytoplasm] + 0.1495 Cholesterol [cytoplasm] + 0.003145 Cardiolipin [cytoplasm] + 0.039036 Cytidine-5'-Triphosphate [cytoplasm] + 0.046571 L-Cysteine [cytoplasm] + 0.013183 Deoxyadenosine Triphosphate [nucleus] + 0.009442 Deoxycytidine-5'-Triphosphate [nucleus] + 0.009898 Deoxyguanosine-5'-Triphosphate [nucleus] + 0.013091 Deoxythymidine-5'-Triphosphate [nucleus] + 0.275194 D-Glucose 6-Phosphate [cytoplasm] + 0.325996 L-Glutamine [cytoplasm] + 0.385872 L-Glutamate [cytoplasm] + 0.538891 Glycine [cytoplasm] + 0.036117 Guanosine-5'-Triphosphate [cytoplasm] + 20.6508 Water [cytoplasm] + 0.126406 L-Histidine [cytoplasm] + 0.286078 L-Isoleucine [cytoplasm] + 0.545544 L-Leucine [cytoplasm] + 0.592114 L-Lysine [cytoplasm] + 0.153018 L-Methionine [cytoplasm] + 0.0273 1-Phosphatidyl-1D-Myo-Inositol [cytoplasm] + 2.625e-05 Phosphatidylcholine [cytoplasm] + 0.0535 Phosphatidylethanolamine [cytoplasm] + 0.0034 Phosphatidylglycerol [cytoplasm] + 0.259466 L-Phenylalanine [cytoplasm] + 0.412484 L-Proline [cytoplasm] + 0.910841 prot_standard [cytoplasm] + 0.02376 Phosphatidylserine [cytoplasm] + 0.392525 L-Serine [cytoplasm] + 0.01611 Sphingomyelin [cytoplasm] + 0.31269 L-Threonine [cytoplasm] + 0.013306 L-Tryptophan [cytoplasm] + 0.159671 L-Tyrosine [cytoplasm] + 0.053446 Uridine-5'-TrIphosphate [cytoplasm] + 0.352607 L-Valine [cytoplasm] => 20.6508 Adenosine Diphosphate [cytoplasm] + 20.6508 Proton [cytoplasm] + 20.6508 Orthophosphate [cytoplasm]